Pathway: Metabolic pathways - Phycodurus eques (leafy seadragon) (part 5 of 13)
KEGG pathway pee01100
Organism: Phycodurus eques (leafy seadragon) (Eukaryotes > Animals > Fishes > other Teleostei)
The steps and any description are KEGG's general ones. This genome's genes are matched to them by orthology.

## GPI-anchor remodeling (module M00983, complete in this genome)
Step 1: C22970 <=> C22971. C22970 + H2O <=> C22971 + Hexadecanoic acid (R13398, EC 3.-.-.-). Catalysed by GPI inositol-deacylase: pgap1 (133410832).
Step 2: C22971 <=> C22963. C22971 + H2O <=> C22963 + Ethanolamine phosphate (R13399, EC 3.1.-.-). Catalysed by ethanolamine phosphate phosphodiesterase: mppe1 (133411383).
Step 3: C22963 <=> C22964. C22963 + H2O <=> C22964 + Unsaturated fatty acid (R13394, EC 3.1.1.-). Catalysed by post-GPI attachment to proteins factor 3: pgap3 (133417700).
Step 4: C22964 <=> C22965. C22964 + Stearoyl-CoA <=> C22965 + CoA (R13396, EC 2.3.1.-). Catalysed by post-GPI attachment to proteins factor 2: 133405156, 133415568.

## Serine biosynthesis, glycerate-3P => serine (module M00020, complete in this genome)
Step 1: 3-Phospho-D-glycerate <=> 3-Phosphonooxypyruvate. 3-Phospho-D-glycerate + NAD+ <=> 3-Phosphonooxypyruvate + NADH + H+ (R01513, EC 1.1.1.95). Catalysed by D-3-phosphoglycerate dehydrogenase / 2-oxoglutarate reductase: phgdh (133410521).
Step 2: 3-Phosphonooxypyruvate <=> O-Phospho-L-serine. O-Phospho-L-serine + 2-Oxoglutarate <=> 3-Phosphonooxypyruvate + L-Glutamate (R04173, EC 2.6.1.52). Catalysed by phosphoserine aminotransferase: psat1 (133400614).
Step 3: O-Phospho-L-serine <=> L-Serine. O-Phospho-L-serine + H2O <=> L-Serine + Orthophosphate (R00582, EC 3.1.3.3). Catalysed by phosphoserine phosphatase: psph (133404932).

## GABA (gamma-Aminobutyrate) shunt (module M00027, complete in this genome)
Step 1: L-Glutamate <=> 4-Aminobutanoate. L-Glutamate <=> 4-Aminobutanoate + CO2 (R00261, EC 4.1.1.15). Catalysed by glutamate decarboxylase: 133396447, 133410633, 133411295, gad3 (133411406).
Step 2: 4-Aminobutanoate <=> Succinate semialdehyde. 4-Aminobutanoate + 2-Oxoglutarate <=> Succinate semialdehyde + L-Glutamate (R01648, EC 2.6.1.19). Catalysed by 4-aminobutyrate aminotransferase / (S)-3-amino-2-methylpropionate transaminase: abat (133414339).
Step 3: Succinate semialdehyde <=> Succinate. Succinate semialdehyde + NAD+ + H2O <=> Succinate + NADH + H+ (R00713, EC 1.2.1.24). Catalysed by succinate-semialdehyde dehydrogenase: aldh5a1 (133412974).

## C10-C20 isoprenoid biosynthesis, non-plant eukaryotes (module M00367, complete in this genome)
Step 1: Dimethylallyl diphosphate + Isopentenyl diphosphate <=> Geranyl diphosphate. Dimethylallyl diphosphate + Isopentenyl diphosphate <=> Diphosphate + Geranyl diphosphate (R01658, EC 2.5.1.1). Catalysed by farnesyl diphosphate synthase: fdps (133401326); geranylgeranyl diphosphate synthase, type III: ggps1 (133409994).
Step 2: Geranyl diphosphate + Isopentenyl diphosphate <=> trans,trans-Farnesyl diphosphate. Geranyl diphosphate + Isopentenyl diphosphate <=> Diphosphate + trans,trans-Farnesyl diphosphate (R02003, EC 2.5.1.10). Catalysed by farnesyl diphosphate synthase: fdps; geranylgeranyl diphosphate synthase, type III: ggps1.
Step 3: trans,trans-Farnesyl diphosphate + Isopentenyl diphosphate <=> Geranylgeranyl diphosphate. trans,trans-Farnesyl diphosphate + Isopentenyl diphosphate <=> Diphosphate + Geranylgeranyl diphosphate (R02061, EC 2.5.1.29). Catalysed by geranylgeranyl diphosphate synthase, type III: ggps1.

## Inositol phosphate metabolism, Ins(1,3,4)P3 => phytate (module M00132, complete in this genome)
Step 1: 1D-myo-Inositol 1,3,4-trisphosphate <=> 1D-myo-Inositol 1,3,4,6-tetrakisphosphate. ATP + 1D-myo-Inositol 1,3,4-trisphosphate <=> ADP + 1D-myo-Inositol 1,3,4,6-tetrakisphosphate (R03429, EC 2.7.1.159). Catalysed by inositol-1,3,4-trisphosphate 5/6-kinase / inositol-tetrakisphosphate 1-kinase: 133405397, itpk1b (133412469).
Step 2: 1D-myo-Inositol 1,3,4,6-tetrakisphosphate <=> 1D-myo-Inositol 1,3,4,5,6-pentakisphosphate. ATP + 1D-myo-Inositol 1,3,4,6-tetrakisphosphate <=> ADP + 1D-myo-Inositol 1,3,4,5,6-pentakisphosphate (R03478, EC 2.7.1.140). Catalysed by inositol-polyphosphate multikinase: ipmkb (133418108).
Step 3: 1D-myo-Inositol 1,3,4,5,6-pentakisphosphate <=> Phytic acid. Phytic acid + ADP <=> 1D-myo-Inositol 1,3,4,5,6-pentakisphosphate + ATP (R05202, EC 2.7.1.158). Catalysed by inositol-pentakisphosphate 2-kinase: ippk (133408386).

## Glycosaminoglycan biosynthesis, chondroitin sulfate backbone (module M00058, complete in this genome)
Step 1: (Gal)2 (GlcA)1 (Xyl)1 (Ser)1 <=> (Gal)2 (GalNAc)1 (GlcA)1 (Xyl)1 (Ser)1. UDP-N-acetyl-D-galactosamine + G00157 <=> UDP + G00158 (R05929, EC 2.4.1.174). Catalysed by chondroitin sulfate N-acetylgalactosaminyltransferase 1/2: 133400580, csgalnact2 (133409549), csgalnact1a (133413602).
Step 2: (Gal)2 (GalNAc)1 (GlcA)1 (Xyl)1 (Ser)1 <=> (Gal)2 (GalNAc)1 (GlcA)2 (Xyl)1 (Ser)1. UDP-D-glucuronate + G00158 <=> UDP + G00159 (R05931, EC 2.4.1.226). Catalysed by chondroitin polymerizing factor: chpfa (133410926); chondroitin polymerizing factor 2: chpf2 (133396856); chondroitin sulfate synthase: chsy3 (133414262), chsy1 (133417002).
Step 3: (Gal)2 (GalNAc)1 (GlcA)2 (Xyl)1 (Ser)1 <=> (Gal)2 (GalNAc)2 (GlcA)2 (Xyl)1 (Ser)1. UDP-N-acetyl-D-galactosamine + G00159 <=> UDP + G00160 (R05932, EC 2.4.1.175). Catalysed by chondroitin polymerizing factor: chpfa; chondroitin sulfate synthase: chsy3, chsy1.

## Glycosaminoglycan biosynthesis, heparan sulfate backbone (module M00059, complete in this genome)
Step 1: (Gal)2 (GlcA)1 (Xyl)1 (Ser)1 <=> (Gal)2 (GlcA)1 (GlcNAc)1 (Xyl)1 (Ser)1. UDP-N-acetyl-D-glucosamine + G00157 <=> UDP + G00162 (R05930, EC 2.4.1.223). Catalysed by alpha-1,4-N-acetylglucosaminyltransferase EXTL3: extl3 (133416635).
Step 2: (Gal)2 (GlcA)1 (GlcNAc)1 (Xyl)1 (Ser)1 <=> (Gal)2 (GlcA)2 (GlcNAc)1 (Xyl)1 (Ser)1. UDP-D-glucuronate + G00162 <=> UDP + G00163 (R05935, EC 2.4.1.225). Catalysed by glucuronyl/N-acetylglucosaminyl transferase EXT1: 133395353, ext1c (133395927), 133401231, 133416989; glucuronyl/N-acetylglucosaminyl transferase EXT2: ext2 (133399176).
Step 3: (Gal)2 (GlcA)2 (GlcNAc)1 (Xyl)1 (Ser)1 <=> (Gal)2 (GlcA)2 (GlcNAc)2 (Xyl)1 (Ser)1. UDP-N-acetyl-D-glucosamine + G00163 <=> UDP + G00164 (R05936, EC 2.4.1.224). Catalysed by alpha-1,4-N-acetylglucosaminyltransferase EXTL3: extl3.

## Creatine pathway (module M00047, complete in this genome)
Step 1: L-Arginine <=> Guanidinoacetate. L-Arginine + Glycine <=> L-Ornithine + Guanidinoacetate (R00565, EC 2.1.4.1). Catalysed by glycine amidinotransferase: gatm (133399330).
Step 2: Guanidinoacetate <=> Creatine. S-Adenosyl-L-methionine + Guanidinoacetate <=> S-Adenosyl-L-homocysteine + Creatine (R01883, EC 2.1.1.2). Catalysed by guanidinoacetate N-methyltransferase: gamt (133406330).
Step 3: Creatine <=> Phosphocreatine. ATP + Creatine <=> ADP + Phosphocreatine (R01881, EC 2.7.3.2). Catalysed by creatine kinase: ckmt1 (133403176), 133410714, ckba (133412385), 133413271, ckmt2a (133413460), ckbb (133416668); creatine kinase M-type: ckmb (133405135), ckma (133415659).
Step 4: Phosphocreatine <=> Creatinine. Phosphocreatine <=> Creatinine + Orthophosphate (R07420). Non-enzymatic.

## Proline biosynthesis, glutamate => proline (module M00015, complete in this genome)
Step 1: L-Glutamate <=> L-Glutamyl 5-phosphate. ATP + L-Glutamate <=> ADP + L-Glutamyl 5-phosphate (R00239, EC 2.7.2.11). Catalysed by delta-1-pyrroline-5-carboxylate synthetase: aldh18a1 (133409612).
Step 2: L-Glutamyl 5-phosphate <=> L-Glutamate 5-semialdehyde. L-Glutamate 5-semialdehyde + Orthophosphate + NADP+ <=> L-Glutamyl 5-phosphate + NADPH + H+ (R03313, EC 1.2.1.41). Catalysed by delta-1-pyrroline-5-carboxylate synthetase: aldh18a1.
Step 3: L-Glutamate 5-semialdehyde <=> (S)-1-Pyrroline-5-carboxylate. L-Glutamate 5-semialdehyde <=> (S)-1-Pyrroline-5-carboxylate + H2O (R03314). Non-enzymatic.
Step 4: (S)-1-Pyrroline-5-carboxylate <=> L-Proline. Reaction R01251 (pycr1b, pycr3, 133415088), as in step 3 of module M00972.

## Acylglycerol degradation (module M00098, complete in this genome)
Step 1: Triacylglycerol <=> 1,2-Diacyl-sn-glycerol. Triacylglycerol + H2O <=> 1,2-Diacyl-sn-glycerol + Fatty acid (R02250, EC 3.1.1.3). Catalysed by bile salt-stimulated lipase: 133400490, 133414110; pancreatic lipase-related protein 1: 133409840; patatin-like phospholipase domain-containing protein 2: pnpla1 (133398238), pnpla2 (133402382), 133403362; hepatic triacylglycerol lipase: lipca (133414998); endothelial lipase: lipg (133399996).
Step 2: 1,2-Diacyl-sn-glycerol <=> 1-Acylglycerol. 1,2-Diacyl-sn-glycerol + H2O <=> 1-Acylglycerol + Fatty acid (R02687, EC 3.1.1.3). Catalysed by bile salt-stimulated lipase: 133400490, 133414110; pancreatic lipase-related protein 1: 133409840; patatin-like phospholipase domain-containing protein 2: pnpla1, pnpla2, 133403362; hepatic triacylglycerol lipase: lipca; endothelial lipase: lipg.
Step 3: 1-Acylglycerol <=> Glycerol. 1-Acylglycerol + H2O <=> Glycerol + Fatty acid (R01351, EC 3.1.1.23). Catalysed by acylglycerol lipase: mgll (133404509); abhydrolase domain-containing protein 16A: abhd16a (133401392).

## Propanoyl-CoA metabolism, propanoyl-CoA => succinyl-CoA (module M00741, complete in this genome)
Step 1: Propanoyl-CoA <=> (S)-Methylmalonyl-CoA. ATP + Propanoyl-CoA + HCO3- <=> ADP + Orthophosphate + (S)-Methylmalonyl-CoA (R01859, EC 6.4.1.3). Catalysed by propionyl-CoA carboxylase alpha subunit: pcca (133409614); propionyl-CoA carboxylase beta subunit: pccb (133412409).
Step 2: (S)-Methylmalonyl-CoA <=> (R)-Methylmalonyl-CoA. (R)-Methylmalonyl-CoA <=> (S)-Methylmalonyl-CoA (R02765, EC 5.1.99.1). Catalysed by methylmalonyl-CoA/ethylmalonyl-CoA epimerase: mcee (133399199).
Step 3: (R)-Methylmalonyl-CoA <=> Succinyl-CoA (R00833, EC 5.4.99.2). Catalysed by methylmalonyl-CoA mutase: mmut (133417191).

## UDP-Glc biosynthesis, Glc => UDP-Glc (module M00549, complete in this genome)
Step 1: alpha-D-Glucose <=> alpha-D-Glucose 6-phosphate. Reaction R01786 (hk1, hk2, 133404076, 133415586, gck), as in step 1 of module M00001.
Step 2: alpha-D-Glucose 6-phosphate <=> D-Glucose 1-phosphate. D-Glucose 1-phosphate <=> alpha-D-Glucose 6-phosphate (R00959, EC 5.4.2.2). Catalysed by phosphoglucomutase: pgm1 (133406671), 133411615; phosphoglucomutase / phosphopentomutase: pgm2 (133403962).
Step 3: D-Glucose 1-phosphate <=> UDP-glucose. UTP + D-Glucose 1-phosphate <=> Diphosphate + UDP-glucose (R00289, EC 2.7.7.9). Catalysed by UTP--glucose-1-phosphate uridylyltransferase: 133403967, ugp2b (133409864).

## Betaine biosynthesis, choline => betaine (module M00555, complete in this genome)
Step 1: Choline <=> Betaine aldehyde. Choline + Acceptor <=> Betaine aldehyde + Reduced acceptor (R01025, EC 1.1.99.1). Catalysed by choline dehydrogenase: chdh (133399477).
Step 2: Betaine aldehyde <=> Betaine. Betaine aldehyde + NAD+ + H2O <=> Betaine + NADH + 2 H+ (R02565, EC 1.2.1.8). Catalysed by aldehyde dehydrogenase family 7 member A1: aldh7a1. Alternatively: Betaine aldehyde + NADP+ + H2O <=> Betaine + NADPH + 2 H+ (R02566, EC 1.2.1.8). Catalysed by aldehyde dehydrogenase family 7 member A1: aldh7a1.

## Glycosphingolipid biosynthesis, ganglio series, LacCer => GT3 (module M00069, complete in this genome)
Step 1: Lactosylceramide <=> GM3. CMP-N-acetylneuraminate + Lactosylceramide <=> CMP + GM3 (R05937, EC 2.4.3.9). Catalysed by lactosylceramide alpha-2,3-sialyltransferase (sialyltransferase 9): st3gal5 (133407383).
Step 2: GM3 <=> GD3. CMP-N-acetylneuraminate + GM3 <=> CMP + GD3 (R05940, EC 2.4.3.8). Catalysed by alpha-N-acetylneuraminate alpha-2,8-sialyltransferase (sialyltransferase 8A): st8sia1 (133396986).
Step 3: GD3 <=> GT3. CMP-N-acetylneuraminate + GD3 <=> CMP + GT3 (R05947, EC 2.4.3.8). Catalysed by alpha-N-acetyl-neuraminate alpha-2,8-sialyltransferase (sialyltransferase 8E): st8sia5 (133413988); alpha-N-acetylneuraminate alpha-2,8-sialyltransferase (sialyltransferase 8A): st8sia1.

## Phosphatidylcholine (PC) biosynthesis, choline => PC (module M00090, complete in this genome)
Step 1: Choline <=> Choline phosphate. ATP + Choline <=> ADP + Choline phosphate (R01021, EC 2.7.1.32). Catalysed by choline/ethanolamine kinase: chka (133402938), chkb (133403113).
Step 2: Choline phosphate <=> CDP-choline. CTP + Choline phosphate <=> Diphosphate + CDP-choline (R01890, EC 2.7.7.15). Catalysed by choline-phosphate cytidylyltransferase: pcyt1ba (133396364), pcyt1aa (133411149), pcyt1bb (133415931).
Step 3: CDP-choline <=> Phosphatidylcholine. CDP-choline + 1,2-Diacyl-sn-glycerol <=> CMP + Phosphatidylcholine (R01321, EC 2.7.8.2). Catalysed by diacylglycerol cholinephosphotransferase: chpt1 (133396993); choline/ethanolamine phosphotransferase: cept1b (133408584).

## Phosphatidylcholine (PC) biosynthesis, PE => PC (module M00091, complete in this genome)
Step 1: Phosphatidylethanolamine <=> Phosphatidyl-N-methylethanolamine. S-Adenosyl-L-methionine + Phosphatidylethanolamine <=> S-Adenosyl-L-homocysteine + Phosphatidyl-N-methylethanolamine (R02056, EC 2.1.1.17). Catalysed by phosphatidylethanolamine/phosphatidyl-N-methylethanolamine N-methyltransferase: pemt (133417953).
Step 2: Phosphatidyl-N-methylethanolamine <=> Phosphatidyl-N-dimethylethanolamine. S-Adenosyl-L-methionine + Phosphatidyl-N-methylethanolamine <=> S-Adenosyl-L-homocysteine + Phosphatidyl-N-dimethylethanolamine (R03424, EC 2.1.1.71). Catalysed by phosphatidylethanolamine/phosphatidyl-N-methylethanolamine N-methyltransferase: pemt.
Step 3: Phosphatidyl-N-dimethylethanolamine <=> Phosphatidylcholine. S-Adenosyl-L-methionine + Phosphatidyl-N-dimethylethanolamine <=> S-Adenosyl-L-homocysteine + Phosphatidylcholine (R01320, EC 2.1.1.71). Catalysed by phosphatidylethanolamine/phosphatidyl-N-methylethanolamine N-methyltransferase: pemt.

## Phosphatidylethanolamine (PE) biosynthesis, ethanolamine => PE (module M00092, complete in this genome)
Step 1: Ethanolamine <=> Ethanolamine phosphate. ATP + Ethanolamine <=> ADP + Ethanolamine phosphate (R01468, EC 2.7.1.82). Catalysed by ethanolamine kinase: etnk1 (133397448), 133402820, etnk2 (133408991); choline/ethanolamine kinase: chka, chkb.
Step 2: Ethanolamine phosphate <=> CDP-ethanolamine. CTP + Ethanolamine phosphate <=> Diphosphate + CDP-ethanolamine (R02038, EC 2.7.7.14). Catalysed by ethanolamine-phosphate cytidylyltransferase: pcyt2 (133404292), 133415280.
Step 3: CDP-ethanolamine <=> Phosphatidylethanolamine. CDP-ethanolamine + 1,2-Diacyl-sn-glycerol <=> CMP + Phosphatidylethanolamine (R02057, EC 2.7.8.1). Catalysed by ethanolaminephosphotransferase: selenoi (133416929); choline/ethanolamine phosphotransferase: cept1b.

## Glycogen biosynthesis, glucose-1P => glycogen/starch (module M00854, complete in this genome)
Step 1: D-Glucose 1-phosphate <=> UDP-glucose. Reaction R00289 (133403967, ugp2b), as in step 3 of module M00549.
Step 2: UDP-glucose <=> Amylose. UDP-glucose + Amylose <=> UDP + Amylose (R00292, EC 2.4.1.11). Catalysed by glycogen synthase: gys2 (133397253), gys1 (133414515); glycogenin: 133396712, 133413101.
Step 3: From the substrate of step 1: D-Glucose 1-phosphate <=> ADP-glucose. Reaction R00948. No gene is listed for this step.
Step 4: ADP-glucose <=> Amylose. Reaction R02421. No gene is listed for this step.
Step 5: Amylose <=> Starch (R02110, EC 2.4.1.18). Catalysed by 1,4-alpha-glucan branching enzyme: gbe1b (133404828).

## Lipoic acid biosynthesis, animals and bacteria, octanoyl-ACP => dihydrolipoyl-H => dihydrolipoyl-E2 (module M00883, complete in this genome)
Step 1: Octanoyl-[acp] <=> [Glycine cleavage system H]-N6-octanoyl-L-lysine. Octanoyl-[acp] + Glycine cleavage system H <=> [Glycine cleavage system H]-N6-octanoyl-L-lysine + Acyl-carrier protein (R12428, EC 2.3.1.181). Catalysed by lipoyl(octanoyl) transferase 2: lipt2 (133404846).
Step 2: [Glycine cleavage system H]-N6-octanoyl-L-lysine <=> Dihydrolipoylprotein. [Glycine cleavage system H]-N6-octanoyl-L-lysine + [Fe-S] cluster scaffold protein carrying a [4Fe-4S]2+ cluster + 2 S-Adenosyl-L-methionine + 2 Reduced [2Fe-2S] ferredoxin + 8 H+ <=> Dihydrolipoylprotein + [Fe-S] cluster scaffold protein + 2 Hydrogen sulfide + 4 Fe2+ + 2 L-Methionine + 2 5'-Deoxyadenosine + 2 Oxidized [2Fe-2S] ferredoxin (R12424, EC 2.8.1.8). Catalysed by lipoyl synthase: lias (133403838).
Step 3: Dihydrolipoylprotein <=> Enzyme N6-(dihydrolipoyl)lysine. Dihydrolipoylprotein + Lipoyl-carrier protein E2 <=> Glycine cleavage system H + Enzyme N6-(dihydrolipoyl)lysine (R12432, EC 2.3.1.204). Catalysed by lipoyltransferase 1: lipt1 (133406441).

## Betaine metabolism, animals, betaine => glycine (module M00974, complete in this genome)
Step 1: Betaine <=> N,N-Dimethylglycine. Betaine + L-Homocysteine <=> N,N-Dimethylglycine + L-Methionine (R02821, EC 2.1.1.5). Catalysed by betaine-homocysteine S-methyltransferase: 133399939, bhmt (133413362).
Step 2: N,N-Dimethylglycine <=> Sarcosine. N,N-Dimethylglycine + Tetrahydrofolate + Electron-transferring flavoprotein <=> Sarcosine + 5,10-Methylenetetrahydrofolate + Reduced electron-transferring flavoprotein (R01565, EC 1.5.8.4). Catalysed by dimethylglycine dehydrogenase: dmgdh (133413930).
Step 3: Sarcosine <=> Glycine. Sarcosine + Tetrahydrofolate + Electron-transferring flavoprotein <=> Glycine + 5,10-Methylenetetrahydrofolate + Reduced electron-transferring flavoprotein (R00611, EC 1.5.8.3). Catalysed by sarcosine dehydrogenase: sardh (133414082).

## GDP-Man biosynthesis, Man => GDP-Man (module M01015, complete in this genome)
Step 1: D-Mannose <=> D-Mannose 6-phosphate. ATP + D-Mannose <=> ADP + D-Mannose 6-phosphate (R01326, EC 2.7.1.1). Catalysed by hexokinase: hk1, hk2, 133404076, 133415586.
Step 2: D-Mannose 6-phosphate <=> D-Mannose 1-phosphate (R01818, EC 5.4.2.8). Catalysed by phosphomannomutase: pmm2 (133404216), pmm1 (133415081).
Step 3: D-Mannose 1-phosphate <=> GDP-mannose. GTP + D-Mannose 1-phosphate <=> Diphosphate + GDP-mannose (R00885, EC 2.7.7.13). Catalysed by mannose-1-phosphate guanylyltransferase: gmppb (133408348), gmppaa (133410984).

## GABA biosynthesis, eukaryotes, putrescine => GABA (module M00135, complete in this genome)
Step 1: Putrescine <=> N-Acetylputrescine. Reaction R01156. No gene is listed for this step.
Step 2: N-Acetylputrescine <=> N4-Acetylaminobutanal. N-Acetylputrescine + H2O + Oxygen <=> N4-Acetylaminobutanal + Ammonia + Hydrogen peroxide (R04025, EC 1.4.3.4). Catalysed by monoamine oxidase: maoa (133410858).
Step 3: N4-Acetylaminobutanal <=> 4-Acetamidobutanoate. N4-Acetylaminobutanal + NAD+ + H2O <=> 4-Acetamidobutanoate + NADH + H+ (R05050, EC 1.2.1.3). Catalysed by aldehyde dehydrogenase (NAD+): 133401125, 133405284, aldh16a1 (133415325), aldh3a2b (133415861); aldehyde dehydrogenase family 9 member A1: aldh9a1a.1 (133406426), aldh9a1b (133412149); aldehyde dehydrogenase family 7 member A1: aldh7a1.
Step 4: 4-Acetamidobutanoate <=> 4-Aminobutanoate. Reaction R01987. No gene is listed for this step.

## Lactosylceramide biosynthesis (module M00066, complete in this genome)
Step 1: N-Acylsphingosine <=> Glucosylceramide. UDP-glucose + N-Acylsphingosine <=> UDP + Glucosylceramide (R01497, EC 2.4.1.80). Catalysed by ceramide glucosyltransferase: ugcg (133413469).
Step 2: Glucosylceramide <=> Lactosylceramide. Glucosylceramide + UDP-alpha-D-galactose <=> Lactosylceramide + UDP (R03354, EC 2.4.1.274). Catalysed by beta-1,4-galactosyltransferase 5: b4galt5 (133413515).

## Glutathione biosynthesis, glutamate => glutathione (module M00118, complete in this genome)
Step 1: L-Glutamate <=> gamma-L-Glutamyl-L-cysteine. ATP + L-Glutamate + L-Cysteine <=> ADP + Orthophosphate + gamma-L-Glutamyl-L-cysteine (R00894, EC 6.3.2.2). Catalysed by glutamate---cysteine ligase catalytic subunit: gclc (133409889); glutamate---cysteine ligase regulatory subunit: gclm (133405905).
Step 2: gamma-L-Glutamyl-L-cysteine <=> Glutathione. ATP + gamma-L-Glutamyl-L-cysteine + Glycine <=> ADP + Orthophosphate + Glutathione (R00497, EC 6.3.2.3). Catalysed by glutathione synthase: 133404631, 133406420.

## Cholecalciferol biosynthesis (module M00103, complete in this genome)
Step 1: 7-Dehydrocholesterol <=> Vitamin D3. 7-Dehydrocholesterol + hn <=> Vitamin D3 (R03311). Non-enzymatic.
Step 2: Vitamin D3 <=> Calcidiol. Calcidiol + [Oxidized NADPH---hemoprotein reductase] + H2O <=> Vitamin D3 + [Reduced NADPH---hemoprotein reductase] + Oxygen (R03611, EC 1.14.14.24). Catalysed by vitamin D 25-hydroxylase: cyp2r1 (133416703).
Step 3: Calcidiol <=> Calcitriol. Calcidiol + 2 Reduced adrenal ferredoxin + 2 H+ + Oxygen <=> Calcitriol + Oxidized adrenal ferredoxin + H2O (R03610, EC 1.14.15.18). Catalysed by calcidiol 1-monooxygenase (25-hydroxyvitamin D3 1alpha-hydroxylase): cyp27b1 (133408676).

## Sphingosine degradation (module M00100, complete in this genome)
Step 1: Sphingosine <=> Sphingosine 1-phosphate. Sphingosine + ATP <=> Sphingosine 1-phosphate + ADP (R01926, EC 2.7.1.91). Catalysed by sphingosine kinase: sphk2 (133401494), 133404333, 133414499.
Step 2: Sphingosine 1-phosphate <=> Ethanolamine phosphate. Sphingosine 1-phosphate <=> Ethanolamine phosphate + Hexadecenal (R06516, EC 4.1.2.27). Catalysed by sphinganine-1-phosphate aldolase: sgpl1 (133409413).

## Glycosphingolipid biosynthesis, lacto-series, LacCer => Lc4Cer (module M00070, complete in this genome)
Step 1: Lactosylceramide <=> Lc3Cer. UDP-N-acetyl-D-glucosamine + Lactosylceramide <=> UDP + Lc3Cer (R05971, EC 2.4.1.206). Catalysed by beta-1,3-N-acetylglucosaminyltransferase 5: b3gnt5b (133411880).
Step 2: Lc3Cer <=> Lc4Cer. UDP-D-galactose + Lc3Cer <=> UDP + Lc4Cer (R06006, EC 2.4.1.86). Catalysed by beta-1,3-galactosyltransferase 1: b3galt1b (133411033), 133417616; beta-1,3-galactosyltransferase 2: b3galt8 (133399580), 133403685, b3galt2 (133406183), 133411253, 133414971.

## Glycogen degradation, glycogen => glucose-6P (module M00855, complete in this genome)
Step 1: Starch <=> D-Glucose 1-phosphate. Starch + Orthophosphate <=> Amylose + D-Glucose 1-phosphate (R02111, EC 2.4.1.1). Catalysed by glycogen phosphorylase: 133397938, pygl (133412514), pygma (133416462); glycogen debranching enzyme: agla (133411350).
Step 2: D-Glucose 1-phosphate <=> D-Glucose 6-phosphate (R08639, EC 5.4.2.2). Catalysed by phosphoglucomutase: pgm1, 133411615.

## GDP-L-Fuc biosynthesis, GDP-Man => GDP-L-Fuc (module M01016, complete in this genome)
Step 1: GDP-mannose <=> GDP-4-dehydro-6-deoxy-D-mannose. GDP-mannose <=> GDP-4-dehydro-6-deoxy-D-mannose + H2O (R00888, EC 4.2.1.47). Catalysed by GDPmannose 4,6-dehydratase: gmds (133406810).
Step 2: GDP-4-dehydro-6-deoxy-D-mannose <=> GDP-L-fucose. GDP-L-fucose + NADP+ <=> GDP-4-dehydro-6-deoxy-D-mannose + NADPH + H+ (R05692, EC 1.1.1.271). Catalysed by GDP-L-fucose synthase: 133405931.

## GDP-L-Fuc biosynthesis, L-Fuc => GDP-L-Fuc (module M01001, complete in this genome)
Step 1: L-Fucose <=> L-Fucose 1-phosphate. ATP + L-Fucose <=> ADP + L-Fucose 1-phosphate (R03161, EC 2.7.1.52). Catalysed by fucokinase: 133402522.
Step 2: L-Fucose 1-phosphate <=> GDP-L-fucose. GTP + L-Fucose 1-phosphate <=> Diphosphate + GDP-L-fucose (R01951, EC 2.7.7.30). Catalysed by fucose-1-phosphate guanylyltransferase: fpgt (133406642).

## Bile acid biosynthesis, cholesterol => cholate/chenodeoxycholate (module M00104, partly present)
Step 1: Cholesterol <=> 7alpha-Hydroxycholesterol. Cholesterol + Oxygen + [Reduced NADPH---hemoprotein reductase] <=> 7alpha-Hydroxycholesterol + [Oxidized NADPH---hemoprotein reductase] + H2O (R01463, EC 1.14.14.23). Catalysed by cholesterol 7alpha-monooxygenase: cyp7a1 (133411578).
Step 2: 7alpha-Hydroxycholesterol <=> 7alpha-Hydroxycholest-4-en-3-one. 7alpha-Hydroxycholesterol + NAD+ <=> 7alpha-Hydroxycholest-4-en-3-one + NADH + H+ (R04263, EC 1.1.1.181). Catalysed by cholest-5-ene-3beta,7alpha-diol 3beta-dehydrogenase: hsd3b7 (133415328).
Step 3: 7alpha-Hydroxycholest-4-en-3-one <=> 4-Cholesten-7alpha,12alpha-diol-3-one. 7alpha-Hydroxycholest-4-en-3-one + [Reduced NADPH---hemoprotein reductase] + Oxygen <=> 4-Cholesten-7alpha,12alpha-diol-3-one + [Oxidized NADPH---hemoprotein reductase] + H2O (R04826, EC 1.14.14.139). Catalysed by sterol 12-alpha-hydroxylase: 133411474.
Step 4: 4-Cholesten-7alpha,12alpha-diol-3-one <=> 7alpha,12alpha-Dihydroxy-5beta-cholestan-3-one. 7alpha,12alpha-Dihydroxy-5beta-cholestan-3-one + NADP+ <=> 4-Cholesten-7alpha,12alpha-diol-3-one + NADPH + H+ (R04823, EC 1.3.1.3). Catalysed by 3-oxo-5-beta-steroid 4-dehydrogenase: 133397526, 133402628.
Step 5: 7alpha,12alpha-Dihydroxy-5beta-cholestan-3-one <=> 3alpha,7alpha,12alpha-Trihydroxy-5beta-cholestane. Reaction R04824 or R04825. No gene is listed for this step.
Step 6: 3alpha,7alpha,12alpha-Trihydroxy-5beta-cholestane <=> 3alpha,7alpha,12alpha,26-Tetrahydroxy-5beta-cholestane. 3alpha,7alpha,12alpha-Trihydroxy-5beta-cholestane + Oxygen + 2 H+ + 2 Reduced adrenal ferredoxin <=> 3alpha,7alpha,12alpha,26-Tetrahydroxy-5beta-cholestane + H2O + 2 Oxidized adrenal ferredoxin (R04807, EC 1.14.15.15). Catalysed by cholestanetriol 26-monooxygenase: 133403915, 133410410, 133410778.
Step 7: 3alpha,7alpha,12alpha,26-Tetrahydroxy-5beta-cholestane <=> 3alpha,7alpha,12alpha-Trihydroxy-5beta-cholestan-26-al (R08759, EC 1.14.15.15). Catalysed by cholestanetriol 26-monooxygenase: 133403915, 133410410, 133410778.
Step 8: 3alpha,7alpha,12alpha-Trihydroxy-5beta-cholestan-26-al <=> 3alpha,7alpha,12alpha-Trihydroxy-5beta-cholestanoate. 3alpha,7alpha,12alpha-Trihydroxy-5beta-cholestan-26-al + Oxygen + 2 H+ + 2 Reduced adrenal ferredoxin <=> 3alpha,7alpha,12alpha-Trihydroxy-5beta-cholestanoate + H2O + 2 Oxidized adrenal ferredoxin (R08761, EC 1.14.15.15). Catalysed by cholestanetriol 26-monooxygenase: 133403915, 133410410, 133410778.
Step 9: 3alpha,7alpha,12alpha-Trihydroxy-5beta-cholestanoate <=> (25R)-3alpha,7alpha,12alpha-Trihydroxy-5beta-cholestan-26-oyl-CoA. Reaction R08733. No gene is listed for this step.
Step 10: (25R)-3alpha,7alpha,12alpha-Trihydroxy-5beta-cholestan-26-oyl-CoA <=> (25S)-3alpha,7alpha,12alpha-Trihydroxy-5beta-cholestan-26-oyl-CoA (R08734, EC 5.1.99.4). Catalysed by alpha-methylacyl-CoA racemase: amacr (133413937).
Step 11: (25S)-3alpha,7alpha,12alpha-Trihydroxy-5beta-cholestan-26-oyl-CoA <=> (24E)-3alpha,7alpha,12alpha-Trihydroxy-5beta-cholest-24-enoyl-CoA. Reaction R08735. No gene is listed for this step.
Step 12: (24E)-3alpha,7alpha,12alpha-Trihydroxy-5beta-cholest-24-enoyl-CoA <=> (24R,25R)-3alpha,7alpha,12alpha,24-Tetrahydroxy-5beta-cholestanoyl-CoA. (24R,25R)-3alpha,7alpha,12alpha,24-Tetrahydroxy-5beta-cholestanoyl-CoA <=> (24E)-3alpha,7alpha,12alpha-Trihydroxy-5beta-cholest-24-enoyl-CoA + H2O (R04813, EC 4.2.1.107). Catalysed by (3R)-3-hydroxyacyl-CoA dehydrogenase / 3a,7a,12a-trihydroxy-5b-cholest-24-enoyl-CoA hydratase / enoyl-CoA hydratase 2: hsd17b4.
Step 13: (24R,25R)-3alpha,7alpha,12alpha,24-Tetrahydroxy-5beta-cholestanoyl-CoA <=> 3alpha,7alpha,12alpha-Trihydroxy-5beta-24-oxocholestanoyl-CoA. (24R,25R)-3alpha,7alpha,12alpha,24-Tetrahydroxy-5beta-cholestanoyl-CoA + NAD+ <=> 3alpha,7alpha,12alpha-Trihydroxy-5beta-24-oxocholestanoyl-CoA + NADH + H+ (R04812, EC 1.1.1.-). Catalysed by (3R)-3-hydroxyacyl-CoA dehydrogenase / 3a,7a,12a-trihydroxy-5b-cholest-24-enoyl-CoA hydratase / enoyl-CoA hydratase 2: hsd17b4.
Step 14: 3alpha,7alpha,12alpha-Trihydroxy-5beta-24-oxocholestanoyl-CoA <=> Choloyl-CoA. Propanoyl-CoA + Choloyl-CoA <=> CoA + 3alpha,7alpha,12alpha-Trihydroxy-5beta-24-oxocholestanoyl-CoA (R03719, EC 2.3.1.176). Catalysed by sterol carrier protein 2: scp2a.
Step 15: Choloyl-CoA <=> Cholic acid. Choloyl-CoA + H2O <=> Cholic acid + CoA (R07296, EC 3.1.2.27). Catalysed by bile acid-CoA:amino acid N-acyltransferase: 133409198; acyl-CoA thioesterase 8: acot8 (133408761).
Step 16: From the product of step 2: 7alpha-Hydroxycholest-4-en-3-one <=> 7alpha-Hydroxy-5beta-cholestan-3-one. 7alpha-Hydroxy-5beta-cholestan-3-one + NADP+ <=> 7alpha-Hydroxycholest-4-en-3-one + NADPH + H+ (R04817, EC 1.3.1.3). Catalysed by 3-oxo-5-beta-steroid 4-dehydrogenase: 133397526, 133402628.
Step 17: 7alpha-Hydroxy-5beta-cholestan-3-one <=> 3alpha,7alpha-Dihydroxy-5beta-cholestane. Reaction R04818 or R04819. No gene is listed for this step.
Step 18: 3alpha,7alpha-Dihydroxy-5beta-cholestane <=> 3alpha,7alpha,26-Trihydroxy-5beta-cholestane. 3alpha,7alpha-Dihydroxy-5beta-cholestane + Oxygen + 2 H+ + 2 Reduced adrenal ferredoxin <=> 3alpha,7alpha,26-Trihydroxy-5beta-cholestane + H2O + 2 Oxidized adrenal ferredoxin (R04806, EC 1.14.15.15). Catalysed by cholestanetriol 26-monooxygenase: 133403915, 133410410, 133410778.
Step 19: 3alpha,7alpha,26-Trihydroxy-5beta-cholestane <=> 3alpha,7alpha-Dihydroxy-5beta-cholestan-26-al (R08758, EC 1.14.15.15). Catalysed by cholestanetriol 26-monooxygenase: 133403915, 133410410, 133410778.
Step 20: 3alpha,7alpha-Dihydroxy-5beta-cholestan-26-al <=> 3alpha,7alpha-Dihydroxy-5beta-cholestanate. 3alpha,7alpha-Dihydroxy-5beta-cholestan-26-al + Oxygen + 2 H+ + 2 Reduced adrenal ferredoxin <=> 3alpha,7alpha-Dihydroxy-5beta-cholestanate + H2O + 2 Oxidized adrenal ferredoxin (R08760, EC 1.14.15.15). Catalysed by cholestanetriol 26-monooxygenase: 133403915, 133410410, 133410778.
Step 21: 3alpha,7alpha-Dihydroxy-5beta-cholestanate <=> (25R)-3alpha,7alpha-Dihydroxy-5beta-cholestanoyl-CoA. Reaction R08738. No gene is listed for this step.
Step 22: (25R)-3alpha,7alpha-Dihydroxy-5beta-cholestanoyl-CoA <=> (25S)-3alpha,7alpha-Dihydroxy-5beta-cholestanoyl-CoA (R08739, EC 5.1.99.4). Catalysed by alpha-methylacyl-CoA racemase: amacr.
Step 23: (25S)-3alpha,7alpha-Dihydroxy-5beta-cholestanoyl-CoA <=> (24E)-3alpha,7alpha-Dihydroxy-5beta-cholest-24-enoyl-CoA. Reaction R08740. No gene is listed for this step.
Step 24: (24E)-3alpha,7alpha-Dihydroxy-5beta-cholest-24-enoyl-CoA <=> (24R,25R)-3alpha,7alpha,24-Trihydroxy-5beta-cholestanoyl-CoA. (24E)-3alpha,7alpha-Dihydroxy-5beta-cholest-24-enoyl-CoA + H2O <=> (24R,25R)-3alpha,7alpha,24-Trihydroxy-5beta-cholestanoyl-CoA (R04809, EC 4.2.1.107). Catalysed by (3R)-3-hydroxyacyl-CoA dehydrogenase / 3a,7a,12a-trihydroxy-5b-cholest-24-enoyl-CoA hydratase / enoyl-CoA hydratase 2: hsd17b4.
Step 25: (24R,25R)-3alpha,7alpha,24-Trihydroxy-5beta-cholestanoyl-CoA <=> 3alpha,7alpha-Dihydroxy-5beta-24-oxocholestanoyl-CoA. (24R,25R)-3alpha,7alpha,24-Trihydroxy-5beta-cholestanoyl-CoA + NAD+ <=> 3alpha,7alpha-Dihydroxy-5beta-24-oxocholestanoyl-CoA + NADH + H+ (R04810, EC 1.1.1.-). Catalysed by (3R)-3-hydroxyacyl-CoA dehydrogenase / 3a,7a,12a-trihydroxy-5b-cholest-24-enoyl-CoA hydratase / enoyl-CoA hydratase 2: hsd17b4.
Step 26: 3alpha,7alpha-Dihydroxy-5beta-24-oxocholestanoyl-CoA <=> Chenodeoxycholoyl-CoA. Propanoyl-CoA + Chenodeoxycholoyl-CoA <=> CoA + 3alpha,7alpha-Dihydroxy-5beta-24-oxocholestanoyl-CoA (R04811, EC 2.3.1.176). Catalysed by sterol carrier protein 2: scp2a.
Step 27: Chenodeoxycholoyl-CoA <=> Chenodeoxycholate. Chenodeoxycholate + CoA <=> Chenodeoxycholoyl-CoA + H2O (R03974, EC 3.1.2.27). Catalysed by bile acid-CoA:amino acid N-acyltransferase: 133409198; acyl-CoA thioesterase 8: acot8.

## Photorespiration (module M00532, partly present)
Step 1: D-Ribulose 1,5-bisphosphate <=> 2-Phosphoglycolate + 3-Phospho-D-glycerate. Reaction R03140. No gene is listed for this step.
Step 2: 2-Phosphoglycolate <=> Glycolate. 2-Phosphoglycolate + H2O <=> Glycolate + Orthophosphate (R01334, EC 3.1.3.18). Catalysed by phosphoglycolate phosphatase: pgp (133418183).
Step 3: Glycolate + Oxygen <=> Glyoxylate + Hydrogen peroxide (R00475, EC 1.1.3.15). Catalysed by (S)-2-hydroxy-acid oxidase: hao2 (133410340), hao1 (133414975).
Step 4: Hydrogen peroxide => Oxygen. 2 Hydrogen peroxide <=> Oxygen + 2 H2O (R00009, EC 1.11.1.6). Catalysed by catalase: cat (133403220).
Step 5: From the product of step 3: Glyoxylate + L-Glutamate <=> 2-Oxoglutarate + Glycine. Glycine + 2-Oxoglutarate <=> Glyoxylate + L-Glutamate (R00372, EC 2.6.1.44). Catalysed by alanine-glyoxylate transaminase / (R)-3-amino-2-methylpropionate-pyruvate transaminase: agxt2 (133413800); alanine-glyoxylate transaminase / serine-glyoxylate transaminase / serine-pyruvate transaminase: agxta (133406370), agxtb (133411809).
  Alternative to step 5: Glyoxylate <=> Glycine. L-Alanine + Glyoxylate <=> Pyruvate + Glycine (R00369, EC 2.6.1.44). Catalysed by alanine-glyoxylate transaminase / (R)-3-amino-2-methylpropionate-pyruvate transaminase: agxt2; alanine-glyoxylate transaminase / serine-glyoxylate transaminase / serine-pyruvate transaminase: agxta, agxtb.
Step 6: Glycine <=> L-Serine. Reaction R00945 (shmt2, 133414857, 133415292), as in step 1 of module M00141.
